Pathway: Carbon metabolism - Aurantimicrobium sp. MWH-Uga1
KEGG pathway auw01200
Organism: Aurantimicrobium sp. MWH-Uga1 (Prokaryotes > Bacteria > Actinomycetota > Aurantimicrobium)
Genes are placed on KEGG's reference pathway by orthology. The organism may not use every step.
Class: Pathway map

Pentose phosphate pathway (Pentose phosphate cycle) (module M00004, complete in this genome)
1) beta-D-Glucose 6-phosphate => D-Glucono-1,5-lactone 6-phosphate. beta-D-Glucose 6-phosphate + NADP+ <=> D-Glucono-1,5-lactone 6-phosphate + NADPH + H+ (R02736, EC 1.1.1.363, 1.1.1.49). Catalysed by glucose-6-phosphate 1-dehydrogenase: zwf (AURUGA1_00983). Alternatively: beta-D-Glucose 6-phosphate + NAD+ <=> D-Glucono-1,5-lactone 6-phosphate + NADH + H+ (R10907, EC 1.1.1.363). Catalysed by glucose-6-phosphate 1-dehydrogenase: zwf.
2) D-Glucono-1,5-lactone 6-phosphate => 6-Phospho-D-gluconate. D-Glucono-1,5-lactone 6-phosphate + H2O <=> 6-Phospho-D-gluconate (R02035, EC 3.1.1.31). Catalysed by 6-phosphogluconolactonase: pgl (AURUGA1_00985).
3) 6-Phospho-D-gluconate => D-Ribulose 5-phosphate. 6-Phospho-D-gluconate + NADP+ <=> D-Ribulose 5-phosphate + CO2 + NADPH + H+ (R01528, EC 1.1.1.44). Catalysed by 6-phosphogluconate dehydrogenase: gnd (AURUGA1_00351). Alternatively: 6-Phospho-D-gluconate + NAD+ <=> D-Ribulose 5-phosphate + CO2 + NADH + H+ (R10221, EC 1.1.1.343). Catalysed by 6-phosphogluconate dehydrogenase: gnd.
4) D-Ribulose 5-phosphate <=> D-Xylulose 5-phosphate (R01529, EC 5.1.3.1). Catalysed by ribulose-phosphate 3-epimerase: rpe (AURUGA1_00847).
5) From the product of step 3: D-Ribulose 5-phosphate <=> D-Ribose 5-phosphate. D-Ribose 5-phosphate <=> D-Ribulose 5-phosphate (R01056, EC 5.3.1.6). Catalysed by ribose 5-phosphate isomerase B: rpiB (AURUGA1_00618).
6) D-Ribose 5-phosphate + D-Xylulose 5-phosphate <=> Sedoheptulose 7-phosphate + D-Glyceraldehyde 3-phosphate. Sedoheptulose 7-phosphate + D-Glyceraldehyde 3-phosphate <=> D-Ribose 5-phosphate + D-Xylulose 5-phosphate (R01641, EC 2.2.1.1). Catalysed by transketolase: tkt (AURUGA1_00980).
7) Sedoheptulose 7-phosphate + D-Glyceraldehyde 3-phosphate <=> D-Erythrose 4-phosphate + D-Fructose 6-phosphate (R08575, EC 2.2.1.2). Catalysed by transaldolase: tal (AURUGA1_00981).
8) D-Erythrose 4-phosphate + D-Xylulose 5-phosphate <=> D-Fructose 6-phosphate + D-Glyceraldehyde 3-phosphate. D-Fructose 6-phosphate + D-Glyceraldehyde 3-phosphate <=> D-Erythrose 4-phosphate + D-Xylulose 5-phosphate (R01067, EC 2.2.1.1). Catalysed by transketolase: tkt.
9) D-Fructose 6-phosphate <=> alpha-D-Glucose 6-phosphate. alpha-D-Glucose 6-phosphate <=> D-Fructose 6-phosphate (R13199, EC 5.3.1.9). Catalysed by glucose-6-phosphate isomerase: pgi (AURUGA1_009782).
10) alpha-D-Glucose 6-phosphate <=> beta-D-Glucose 6-phosphate (R02739, EC 5.3.1.9). Catalysed by glucose-6-phosphate isomerase: pgi.

Citrate cycle (TCA cycle, Krebs cycle) (module M00009, complete in this genome)
1) Acetyl-CoA + Oxaloacetate <=> Citrate. Citrate + CoA <=> Acetyl-CoA + H2O + Oxaloacetate (R00351, EC 2.3.3.1, 2.3.3.5). Catalysed by citrate synthase: gltA2 (AURUGA1_00488); 2-methylcitrate synthase: gltA (AURUGA1_00673).
2) Citrate => Isocitrate. Citrate <=> cis-Aconitate + H2O (R01325, EC 4.2.1.3). Catalysed by aconitate hydratase A / 2-methylisocitrate dehydratase: acnA (AURUGA1_00904). Then: Isocitrate <=> cis-Aconitate + H2O (R01900, EC 4.2.1.3). Catalysed by aconitate hydratase A / 2-methylisocitrate dehydratase: acnA. Alternatively: Citrate <=> Isocitrate (R01324, EC 4.2.1.3). Catalysed by aconitate hydratase A / 2-methylisocitrate dehydratase: acnA.
3) Isocitrate => 2-Oxoglutarate. Isocitrate + NADP+ <=> Oxalosuccinate + NADPH + H+ (R01899, EC 1.1.1.42). Catalysed by isocitrate dehydrogenase: icd (AURUGA1_01456). Then: Oxalosuccinate <=> 2-Oxoglutarate + CO2 (R00268, EC 1.1.1.42). Catalysed by isocitrate dehydrogenase: icd. Alternatively: Isocitrate + NADP+ <=> 2-Oxoglutarate + CO2 + NADPH + H+ (R00267, EC 1.1.1.42). Catalysed by isocitrate dehydrogenase: icd.
4) 2-Oxoglutarate + Enzyme N6-(lipoyl)lysine => [Dihydrolipoyllysine-residue succinyltransferase] S-succinyldihydrolipoyllysine. 2-Oxoglutarate + Thiamin diphosphate <=> 3-Carboxy-1-hydroxypropyl-ThPP + CO2 (R00621, EC 1.2.4.2). Catalysed by multifunctional 2-oxoglutarate metabolism enzyme: kgd (AURUGA1_01240). Then: 3-Carboxy-1-hydroxypropyl-ThPP + Enzyme N6-(lipoyl)lysine <=> [Dihydrolipoyllysine-residue succinyltransferase] S-succinyldihydrolipoyllysine + Thiamin diphosphate (R03316, EC 1.2.4.2). Catalysed by multifunctional 2-oxoglutarate metabolism enzyme: kgd. Alternatively: 2-Oxoglutarate + Enzyme N6-(lipoyl)lysine <=> [Dihydrolipoyllysine-residue succinyltransferase] S-succinyldihydrolipoyllysine + CO2 (R01700, EC 1.2.4.2). Catalysed by multifunctional 2-oxoglutarate metabolism enzyme: kgd.
5) [Dihydrolipoyllysine-residue succinyltransferase] S-succinyldihydrolipoyllysine => Succinyl-CoA + Enzyme N6-(dihydrolipoyl)lysine. Succinyl-CoA + Enzyme N6-(dihydrolipoyl)lysine <=> CoA + [Dihydrolipoyllysine-residue succinyltransferase] S-succinyldihydrolipoyllysine (R02570, EC 2.3.1.61). Catalysed by multifunctional 2-oxoglutarate metabolism enzyme: kgd.
6) Enzyme N6-(dihydrolipoyl)lysine => Enzyme N6-(lipoyl)lysine. Enzyme N6-(dihydrolipoyl)lysine + NAD+ <=> Enzyme N6-(lipoyl)lysine + NADH + H+ (R07618, EC 1.8.1.4). Catalysed by dihydrolipoyl dehydrogenase: pdhD (AURUGA1_00918).
7) Succinyl-CoA <=> Succinate. ATP + Succinate + CoA <=> ADP + Orthophosphate + Succinyl-CoA (R00405, EC 6.2.1.5). Catalysed by succinyl-CoA synthetase alpha subunit: sucD (AURUGA1_01438); succinyl-CoA synthetase beta subunit: sucC (AURUGA1_01439).
8) Succinate <=> Fumarate. Quinone + Succinate <=> Hydroquinone + Fumarate (R02164, EC 1.3.5.1). Catalysed by succinate dehydrogenase flavoprotein subunit: sdhA (AURUGA1_01307); succinate dehydrogenase iron-sulfur subunit: sdhB (AURUGA1_01308); succinate dehydrogenase cytochrome b subunit: AURUGA1_01305; succinate dehydrogenase membrane anchor subunit: AURUGA1_01306.
9) Fumarate <=> (S)-Malate. (S)-Malate <=> Fumarate + H2O (R01082, EC 4.2.1.2). Catalysed by fumarate hydratase, class I: fumB (AURUGA1_00259); fumarate hydratase, class II: fumC (AURUGA1_00424).
10) (S)-Malate => Oxaloacetate. (S)-Malate + Quinone <=> Oxaloacetate + Hydroquinone (R00361, EC 1.1.5.4). Catalysed by malate dehydrogenase (quinone): mqo1 (AURUGA1_01351).

Glycolysis, core module involving three-carbon compounds (module M00002, complete in this genome)
1) Glycerone phosphate <=> D-Glyceraldehyde 3-phosphate. D-Glyceraldehyde 3-phosphate <=> Glycerone phosphate (R01015, EC 5.3.1.1). Catalysed by triosephosphate isomerase (TIM): tpiA (AURUGA1_00988).
2) D-Glyceraldehyde 3-phosphate <=> 3-Phospho-D-glyceroyl phosphate. D-Glyceraldehyde 3-phosphate + Orthophosphate + NAD+ <=> 3-Phospho-D-glyceroyl phosphate + NADH + H+ (R01061, EC 1.2.1.12). Catalysed by glyceraldehyde 3-phosphate dehydrogenase (phosphorylating): gap (AURUGA1_00704), gap2 (AURUGA1_00990).
3) 3-Phospho-D-glyceroyl phosphate <=> 3-Phospho-D-glycerate. ATP + 3-Phospho-D-glycerate <=> ADP + 3-Phospho-D-glyceroyl phosphate (R01512, EC 2.7.2.3). Catalysed by phosphoglycerate kinase: pgk (AURUGA1_00989).
4) 3-Phospho-D-glycerate <=> 2-Phospho-D-glycerate. 2-Phospho-D-glycerate <=> 3-Phospho-D-glycerate (R01518, EC 5.4.2.11). Catalysed by 2,3-bisphosphoglycerate-dependent phosphoglycerate mutase: gpmA (AURUGA1_00284).
5) 2-Phospho-D-glycerate <=> Phosphoenolpyruvate. 2-Phospho-D-glycerate <=> Phosphoenolpyruvate + H2O (R00658, EC 4.2.1.11). Catalysed by enolase 1/2/3: eno (AURUGA1_00362).
6) Phosphoenolpyruvate => Pyruvate. ATP + Pyruvate <=> ADP + Phosphoenolpyruvate (R00200, EC 2.7.1.40). Catalysed by pyruvate kinase: pyk (AURUGA1_00833).

Methylcitrate cycle (module M00982, complete in this genome)
1) Oxaloacetate + Propanoyl-CoA <=> 2-Methylcitrate. 2-Methylcitrate + CoA <=> Propanoyl-CoA + Oxaloacetate + H2O (R00931, EC 2.3.3.5). Catalysed by 2-methylcitrate synthase: gltA.
2) 2-Methylcitrate => 2-Methyl-trans-aconitate. Reaction R11263. No gene is listed for this step.
3) 2-Methyl-trans-aconitate => (Z)-But-2-ene-1,2,3-tricarboxylate. Reaction R11264. No gene is listed for this step.
* Alternative to steps 2-3: 2-Methylcitrate => (Z)-But-2-ene-1,2,3-tricarboxylate. 2-Methylcitrate <=> (Z)-But-2-ene-1,2,3-tricarboxylate + H2O (R04424, EC 4.2.1.79). Catalysed by 2-methylcitrate dehydratase: prpD (AURUGA1_00671).
4) (Z)-But-2-ene-1,2,3-tricarboxylate <=> (2S,3R)-3-Hydroxybutane-1,2,3-tricarboxylate. (2S,3R)-3-Hydroxybutane-1,2,3-tricarboxylate <=> (Z)-But-2-ene-1,2,3-tricarboxylate + H2O (R04425, EC 4.2.1.99). Catalysed by aconitate hydratase A / 2-methylisocitrate dehydratase: acnA.
5) (2S,3R)-3-Hydroxybutane-1,2,3-tricarboxylate <=> Succinate. (2S,3R)-3-Hydroxybutane-1,2,3-tricarboxylate <=> Pyruvate + Succinate (R00409, EC 4.1.3.30). Catalysed by methylisocitrate lyase: prpB (AURUGA1_00672).
6) Succinate <=> Fumarate. Reaction R02164 (sdhA, sdhB, AURUGA1_01305, AURUGA1_01306), as in step 8 of module M00009.
7) Fumarate <=> (S)-Malate. Reaction R01082 (fumB, fumC), as in step 9 of module M00009.
8) (S)-Malate => Oxaloacetate. Reaction R00361 (mqo1), as in step 10 of module M00009.

Glycine cleavage system (module M00621, complete in this genome)
1) Glycine + Lipoylprotein <=> [Protein]-S8-aminomethyldihydrolipoyllysine + CO2 (R03425, EC 1.4.4.2). Catalysed by glycine cleavage system P protein (glycine dehydrogenase): gcvP (AURUGA1_00473).
2) [Protein]-S8-aminomethyldihydrolipoyllysine + Tetrahydrofolate <=> Dihydrolipoylprotein + 5,10-Methylenetetrahydrofolate + Ammonia (R04125, EC 2.1.2.10). Catalysed by glycine cleavage system T protein (aminomethyltransferase): gcvT_2 (AURUGA1_00471).
3) Dihydrolipoylprotein => Lipoylprotein. Dihydrolipoylprotein + NAD+ <=> Lipoylprotein + NADH + H+ (R03815, EC 1.8.1.4). Catalysed by dihydrolipoyl dehydrogenase: pdhD.
4) From the substrate of step 2: Glycine + Tetrahydrofolate => Ammonia + 5,10-Methylenetetrahydrofolate. Glycine + Tetrahydrofolate + NAD+ <=> 5,10-Methylenetetrahydrofolate + Ammonia + CO2 + NADH + H+ (R01221, EC 1.4.1.27). Catalysed by glycine cleavage system P protein (glycine dehydrogenase): gcvP; dihydrolipoyl dehydrogenase: pdhD; glycine cleavage system T protein (aminomethyltransferase): gcvT_2; glycine cleavage system H protein: gcvH (AURUGA1_00472).

Serine biosynthesis, glycerate-3P => serine (module M00020, complete in this genome)
1) 3-Phospho-D-glycerate => 3-Phosphonooxypyruvate. 3-Phospho-D-glycerate + NAD+ <=> 3-Phosphonooxypyruvate + NADH + H+ (R01513, EC 1.1.1.95). Catalysed by D-3-phosphoglycerate dehydrogenase / 2-oxoglutarate reductase: serA (AURUGA1_01092).
2) 3-Phosphonooxypyruvate => O-Phospho-L-serine. O-Phospho-L-serine + 2-Oxoglutarate <=> 3-Phosphonooxypyruvate + L-Glutamate (R04173, EC 2.6.1.52). Catalysed by phosphoserine aminotransferase: serC (AURUGA1_00306).
3) O-Phospho-L-serine => L-Serine. O-Phospho-L-serine + H2O <=> L-Serine + Orthophosphate (R00582, EC 3.1.3.3). Catalysed by phosphoserine phosphatase: serB (AURUGA1_00778).

Cysteine biosynthesis, serine => cysteine (module M00021, complete in this genome)
1) L-Serine => O-Acetyl-L-serine. L-Serine + Acetyl-CoA <=> O-Acetyl-L-serine + CoA (R00586, EC 2.3.1.30). Catalysed by serine O-acetyltransferase: cysE (AURUGA1_01202).
2) O-Acetyl-L-serine + Hydrogen sulfide => L-Cysteine. O-Acetyl-L-serine + Hydrogen sulfide <=> L-Cysteine + Acetate (R00897, EC 2.5.1.47). Catalysed by cysteine synthase: cysK1 (AURUGA1_01201).

Reductive pentose phosphate cycle (Calvin cycle) (module M00165, partly present)
1) CO2 + D-Ribulose 1,5-bisphosphate => 3-Phospho-D-glycerate. Reaction R00024. No gene is listed for this step.
2) 3-Phospho-D-glycerate <=> 3-Phospho-D-glyceroyl phosphate. Reaction R01512 (pgk), as in step 3 of module M00002.
3) 3-Phospho-D-glyceroyl phosphate <=> D-Glyceraldehyde 3-phosphate. Reaction R01061 (gap, gap2), as in step 2 of module M00002.
4) D-Glyceraldehyde 3-phosphate <=> Glycerone phosphate. Reaction R01015 (tpiA), as in step 1 of module M00002.
5) D-Glyceraldehyde 3-phosphate + Glycerone phosphate <=> D-Fructose 1,6-bisphosphate. D-Fructose 1,6-bisphosphate <=> Glycerone phosphate + D-Glyceraldehyde 3-phosphate (R01068, EC 4.1.2.13). Catalysed by fructose-bisphosphate aldolase, class II: fba (AURUGA1_00432).
6) D-Fructose 1,6-bisphosphate => D-Fructose 6-phosphate. D-Fructose 1,6-bisphosphate + H2O <=> D-Fructose 6-phosphate + Orthophosphate (R00762, EC 3.1.3.11). Catalysed by fructose-1,6-bisphosphatase II: glpX (AURUGA1_00433).
7) D-Fructose 6-phosphate + D-Glyceraldehyde 3-phosphate <=> D-Erythrose 4-phosphate + D-Xylulose 5-phosphate. Reaction R01067 (tkt), as in step 8 of module M00004.
8) D-Erythrose 4-phosphate + Glycerone phosphate => Sedoheptulose 1,7-bisphosphate. Sedoheptulose 1,7-bisphosphate <=> Glycerone phosphate + D-Erythrose 4-phosphate (R01829, EC 4.1.2.13). Catalysed by fructose-bisphosphate aldolase, class II: fba.
9) From the product of step 7: D-Erythrose 4-phosphate + D-Fructose 6-phosphate <=> Sedoheptulose 7-phosphate + D-Glyceraldehyde 3-phosphate. Reaction R08575 (tal), as in step 7 of module M00004.
10) From the product of step 8: Sedoheptulose 1,7-bisphosphate => Sedoheptulose 7-phosphate. Reaction R01845. No gene is listed for this step.
11) Sedoheptulose 7-phosphate + D-Glyceraldehyde 3-phosphate <=> D-Ribose 5-phosphate + D-Xylulose 5-phosphate. Reaction R01641 (tkt), as in step 6 of module M00004.
12) D-Ribose 5-phosphate <=> D-Ribulose 5-phosphate. Reaction R01056 (rpiB), as in step 5 of module M00004.
13) From the product of step 11: D-Xylulose 5-phosphate <=> D-Ribulose 5-phosphate. Reaction R01529 (rpe), as in step 4 of module M00004.
14) D-Ribulose 5-phosphate => D-Ribulose 1,5-bisphosphate. Reaction R01523. No gene is listed for this step.

Glycolysis (Embden-Meyerhof pathway), glucose => pyruvate (module M00001, partly present)
1) alpha-D-Glucose => alpha-D-Glucose 6-phosphate. ATP + alpha-D-Glucose <=> ADP + alpha-D-Glucose 6-phosphate (R01786, EC 2.7.1.2). Catalysed by glucokinase: glkA (AURUGA1_00717). Alternatively: Polyphosphate + alpha-D-Glucose <=> Polyphosphate + alpha-D-Glucose 6-phosphate (R02189, EC 2.7.1.63). Catalysed by polyphosphate glucokinase: ppgK (AURUGA1_00932).
2) alpha-D-Glucose 6-phosphate <=> D-Fructose 6-phosphate. Reaction R13199 (pgi), as in step 9 of module M00004.
3) D-Fructose 6-phosphate => D-Fructose 1,6-bisphosphate. Reaction R00756 or R05805. No gene is listed for this step.
4) D-Fructose 1,6-bisphosphate <=> Glycerone phosphate + D-Glyceraldehyde 3-phosphate. Reaction R01068 (fba), as in step 5 of module M00165.
5) Glycerone phosphate <=> D-Glyceraldehyde 3-phosphate. Reaction R01015 (tpiA), as in step 1 of module M00002.
6) D-Glyceraldehyde 3-phosphate <=> 3-Phospho-D-glyceroyl phosphate. Reaction R01061 (gap, gap2), as in step 2 of module M00002.
7) 3-Phospho-D-glyceroyl phosphate <=> 3-Phospho-D-glycerate. Reaction R01512 (pgk), as in step 3 of module M00002.
8) 3-Phospho-D-glycerate <=> 2-Phospho-D-glycerate. Reaction R01518 (gpmA), as in step 4 of module M00002.
9) 2-Phospho-D-glycerate <=> Phosphoenolpyruvate. Reaction R00658 (eno), as in step 5 of module M00002.
10) Phosphoenolpyruvate => Pyruvate. Reaction R00200 (pyk), as in step 6 of module M00002.

Further reactions
* Acetyl-CoA => Malonyl-CoA. ATP + Acetyl-CoA + HCO3- <=> ADP + Orthophosphate + Malonyl-CoA (R00742, EC 6.4.1.2). Catalysed by acetyl-CoA/propionyl-CoA/long-chain acyl-CoA carboxylase, biotin carboxylase, biotin carboxyl carrier protein: accC (AURUGA1_01300).
* Propanoyl-CoA => (S)-Methylmalonyl-CoA. ATP + Propanoyl-CoA + HCO3- <=> ADP + Orthophosphate + (S)-Methylmalonyl-CoA (R01859, EC 6.4.1.3). Catalysed by acetyl-CoA/propionyl-CoA/long-chain acyl-CoA carboxylase, biotin carboxylase, biotin carboxyl carrier protein: accC; propionyl-CoA/long-chain acyl-CoA carboxylase carboxyl transferase subunit: accD5 (AURUGA1_01295).
* Pyruvate => Phosphoenolpyruvate. ATP + Pyruvate + H2O <=> AMP + Phosphoenolpyruvate + Orthophosphate (R00199, EC 2.7.9.2). Catalysed by pyruvate, water dikinase: ppsA (AURUGA1_00403), cmdD (AURUGA1_00404).
* Pyruvate => Oxaloacetate. ATP + Pyruvate + HCO3- <=> ADP + Orthophosphate + Oxaloacetate (R00344, EC 6.4.1.1). Catalysed by pyruvate carboxylase: cfiB (AURUGA1_00712).
* Glycine => L-Serine. 5,10-Methylenetetrahydrofolate + Glycine + H2O <=> Tetrahydrofolate + L-Serine (R00945, EC 2.1.2.1). Catalysed by glycine hydroxymethyltransferase: glyA1 (AURUGA1_00267).
* Acetate => Acetyl-CoA. ATP + Acetate + CoA <=> AMP + Diphosphate + Acetyl-CoA (R00235, EC 6.2.1.1). Catalysed by acetyl-CoA synthetase: acsA_2 (AURUGA1_01341).
* 10-Formyltetrahydrofolate => 5,10-Methenyltetrahydrofolate. 5,10-Methenyltetrahydrofolate + H2O <=> 10-Formyltetrahydrofolate + H+ (R01655, EC 3.5.4.9). Catalysed by methylenetetrahydrofolate dehydrogenase (NADP+) / methenyltetrahydrofolate cyclohydrolase: folD (AURUGA1_00268).
* 5,10-Methenyltetrahydrofolate => 5,10-Methylenetetrahydrofolate. 5,10-Methylenetetrahydrofolate + NADP+ <=> 5,10-Methenyltetrahydrofolate + NADPH (R01220, EC 1.5.1.5). Catalysed by methylenetetrahydrofolate dehydrogenase (NADP+) / methenyltetrahydrofolate cyclohydrolase: folD.
* 5,10-Methylenetetrahydrofolate => 5-Methyltetrahydrofolate. 5-Methyltetrahydrofolate + NAD+ <=> 5,10-Methylenetetrahydrofolate + NADH + H+ (R07168, EC 1.5.1.54). Catalysed by methylenetetrahydrofolate reductase (NADH): metF (AURUGA1_00632).
* Propanoyl-CoA => Propenoyl-CoA. Propanoyl-CoA + Oxygen <=> Propenoyl-CoA + Hydrogen peroxide (R12356, EC 1.3.3.6). Catalysed by acyl-CoA oxidase: fadE (AURUGA1_00085).
* 3-Oxopropanoate => Acetyl-CoA. 3-Oxopropanoate + CoA + NAD+ <=> Acetyl-CoA + CO2 + NADH + H+ (R00705, EC 1.2.1.18, 1.2.1.27). Catalysed by malonate-semialdehyde dehydrogenase (acetylating) / methylmalonate-semialdehyde dehydrogenase: mmsA (AURUGA1_00438).
* 3-Oxopropanoate => Acetyl-CoA. 3-Oxopropanoate + CoA + NADP+ <=> Acetyl-CoA + CO2 + NADPH + H+ (R00706, EC 1.2.1.18). Catalysed by malonate-semialdehyde dehydrogenase (acetylating) / methylmalonate-semialdehyde dehydrogenase: mmsA.
* D-Ribose 5-phosphate <=> 5-Phospho-alpha-D-ribose 1-diphosphate. ATP + D-Ribose 5-phosphate <=> AMP + 5-Phospho-alpha-D-ribose 1-diphosphate (R01049, EC 2.7.6.1). Catalysed by ribose-phosphate pyrophosphokinase: prs (AURUGA1_00346).
* Pyruvate => Acetyl-CoA. Pyruvate + CoA + NAD+ <=> Acetyl-CoA + CO2 + NADH + H+ (R00209, EC 1.2.1.104). Catalysed by pyruvate dehydrogenase E1 component: aceE (AURUGA1_00939); dihydrolipoyl dehydrogenase: pdhD; pyruvate dehydrogenase E2 component (dihydrolipoyllysine-residue acetyltransferase): aceF (AURUGA1_00919).
* Butanoyl-CoA => Crotonoyl-CoA. Butanoyl-CoA + FAD <=> FADH2 + Crotonoyl-CoA (R01175, EC 1.3.3.6). Catalysed by acyl-CoA oxidase: fadE.
* 2-Oxoglutarate => Succinyl-CoA. 2-Oxoglutarate + CoA + NAD+ <=> Succinyl-CoA + CO2 + NADH + H+ (R08549, EC 1.2.1.105). Catalysed by dihydrolipoyl dehydrogenase: pdhD; multifunctional 2-oxoglutarate metabolism enzyme: kgd.
* alpha-D-Glucose 6-phosphate <=> beta-D-Fructose 6-phosphate (R02740, EC 5.3.1.9). Catalysed by glucose-6-phosphate isomerase: pgi.
* L-Serine => Ammonia + Pyruvate. L-Serine <=> Pyruvate + Ammonia (R00220, EC 4.3.1.17, 4.3.1.19). Catalysed by L-serine dehydratase: tdcG (AURUGA1_00332); threonine dehydratase: tdcB (AURUGA1_00388).

Modules complete in this genome
* Serine biosynthesis, glycerate-3P => serine (M00020)
* Cysteine biosynthesis, serine => cysteine (M00021)
* Citrate cycle, first carbon oxidation, oxaloacetate => 2-oxoglutarate (M00010)
* Citrate cycle, second carbon oxidation, 2-oxoglutarate => oxaloacetate (M00011)
* Glycolysis, core module involving three-carbon compounds (M00002)
* Pentose phosphate pathway (Pentose phosphate cycle) (M00004)
* PRPP biosynthesis, ribose-5P => PRPP (M00005)
* Pentose phosphate pathway, oxidative phase, glucose-6P => ribulose-5P (M00006)
* Pentose phosphate pathway, non-oxidative phase, fructose-6P => ribose-5P (M00007)
* Citrate cycle (TCA cycle, Krebs cycle) (M00009)
* Glycine cleavage system (M00621)
* Pyruvate oxidation, pyruvate => acetyl-CoA (M00307)
* Methylcitrate cycle (M00982)
